Pathway: Biosynthesis of secondary metabolites - Thermanaerovibrio acidaminovorans (part 1 of 2)
KEGG pathway tai01110
Organism: Thermanaerovibrio acidaminovorans (Prokaryotes > Bacteria > Synergistota > Thermanaerovibrio)
Derived from the reference map by orthology, which does not show that the pathway is active here.
Class: Pathway map

## Valine/isoleucine biosynthesis, pyruvate => valine / 2-oxobutanoate => isoleucine (module M00019, complete in this genome)
Step 1: Pyruvate <=> (S)-2-Acetolactate. (S)-2-Acetolactate + CO2 <=> 2 Pyruvate (R00226, EC 2.2.1.6). Catalysed by acetolactate synthase I/II/III large subunit: Taci_1613; acetolactate synthase I/III small subunit: Taci_1607.
Step 2: (S)-2-Acetolactate <=> 3-Hydroxy-3-methyl-2-oxobutanoic acid (R05071, EC 1.1.1.86). Catalysed by ketol-acid reductoisomerase: Taci_1608.
Step 3: 3-Hydroxy-3-methyl-2-oxobutanoic acid <=> (R)-2,3-Dihydroxy-3-methylbutanoate. (R)-2,3-Dihydroxy-3-methylbutanoate + NADP+ <=> 3-Hydroxy-3-methyl-2-oxobutanoic acid + NADPH + H+ (R04440, EC 1.1.1.86). Catalysed by ketol-acid reductoisomerase: Taci_1608.
- Alternative to steps 2-3: (S)-2-Acetolactate => (R)-2,3-Dihydroxy-3-methylbutanoate. (R)-2,3-Dihydroxy-3-methylbutanoate + NADP+ <=> (S)-2-Acetolactate + NADPH + H+ (R04439, EC 1.1.1.86). Catalysed by ketol-acid reductoisomerase: Taci_1608.
Step 4: (R)-2,3-Dihydroxy-3-methylbutanoate <=> 3-Methyl-2-oxobutanoic acid. (R)-2,3-Dihydroxy-3-methylbutanoate <=> 3-Methyl-2-oxobutanoic acid + H2O (R04441, EC 4.2.1.9). Catalysed by dihydroxy-acid dehydratase: Taci_1614.
Step 5: 3-Methyl-2-oxobutanoic acid <=> L-Valine. L-Valine + 2-Oxoglutarate <=> 3-Methyl-2-oxobutanoic acid + L-Glutamate (R01214, EC 2.6.1.42). Catalysed by branched-chain amino acid aminotransferase: Taci_0257, Taci_1615.
Step 6: New starting compound: 2-Oxobutanoate <=> (S)-2-Aceto-2-hydroxybutanoate. Pyruvate + 2-Oxobutanoate <=> (S)-2-Aceto-2-hydroxybutanoate + CO2 (R08648, EC 2.2.1.6). Catalysed by acetolactate synthase I/II/III large subunit: Taci_1613; acetolactate synthase I/III small subunit: Taci_1607.
Step 7: (S)-2-Aceto-2-hydroxybutanoate <=> (R)-3-Hydroxy-3-methyl-2-oxopentanoate (R05069, EC 1.1.1.86). Catalysed by ketol-acid reductoisomerase: Taci_1608.
Step 8: (R)-3-Hydroxy-3-methyl-2-oxopentanoate <=> (R)-2,3-Dihydroxy-3-methylpentanoate. (R)-2,3-Dihydroxy-3-methylpentanoate + NADP+ <=> (R)-3-Hydroxy-3-methyl-2-oxopentanoate + NADPH + H+ (R05068, EC 1.1.1.86). Catalysed by ketol-acid reductoisomerase: Taci_1608.
Step 9: (R)-2,3-Dihydroxy-3-methylpentanoate <=> (S)-3-Methyl-2-oxopentanoic acid. (R)-2,3-Dihydroxy-3-methylpentanoate <=> (S)-3-Methyl-2-oxopentanoic acid + H2O (R05070, EC 4.2.1.9). Catalysed by dihydroxy-acid dehydratase: Taci_1614.
Step 10: (S)-3-Methyl-2-oxopentanoic acid <=> L-Isoleucine. L-Isoleucine + 2-Oxoglutarate <=> (S)-3-Methyl-2-oxopentanoic acid + L-Glutamate (R02199, EC 2.6.1.42). Catalysed by branched-chain amino acid aminotransferase: Taci_0257, Taci_1615.

## Threonine biosynthesis, aspartate => homoserine => threonine (module M00018, complete in this genome)
Step 1: L-Aspartate <=> 4-Phospho-L-aspartate. ATP + L-Aspartate <=> ADP + 4-Phospho-L-aspartate (R00480, EC 2.7.2.4). Catalysed by aspartate kinase: Taci_1239.
Step 2: 4-Phospho-L-aspartate <=> L-Aspartate 4-semialdehyde. L-Aspartate 4-semialdehyde + Orthophosphate + NADP+ <=> 4-Phospho-L-aspartate + NADPH + H+ (R02291, EC 1.2.1.11). Catalysed by aspartate-semialdehyde dehydrogenase: Taci_1238.
Step 3: L-Aspartate 4-semialdehyde <=> L-Homoserine. L-Homoserine + NAD+ <=> L-Aspartate 4-semialdehyde + NADH + H+ (R01773, EC 1.1.1.3). Catalysed by homoserine dehydrogenase: Taci_0506. Alternatively: L-Homoserine + NADP+ <=> L-Aspartate 4-semialdehyde + NADPH + H+ (R01775, EC 1.1.1.3). Catalysed by homoserine dehydrogenase: Taci_0506.
Step 4: L-Homoserine <=> O-Phospho-L-homoserine. ATP + L-Homoserine <=> ADP + O-Phospho-L-homoserine (R01771, EC 2.7.1.39). Catalysed by homoserine kinase: Taci_1240.
Step 5: O-Phospho-L-homoserine <=> L-Threonine. O-Phospho-L-homoserine + H2O <=> L-Threonine + Orthophosphate (R01466, EC 4.2.3.1). Catalysed by threonine synthase: Taci_1241.

## Pantothenate biosynthesis, valine/L-aspartate => pantothenate (module M00119, complete in this genome)
Step 1: L-Valine <=> 3-Methyl-2-oxobutanoic acid. Reaction R01214 (Taci_0257, Taci_1615), as in step 5 of module M00019.
Step 2: 3-Methyl-2-oxobutanoic acid <=> 2-Dehydropantoate. 5,10-Methylenetetrahydrofolate + 3-Methyl-2-oxobutanoic acid + H2O <=> Tetrahydrofolate + 2-Dehydropantoate (R01226, EC 2.1.2.11). Catalysed by 3-methyl-2-oxobutanoate hydroxymethyltransferase: Taci_0463.
Step 3: 2-Dehydropantoate <=> (R)-Pantoate. (R)-Pantoate + NADP+ <=> 2-Dehydropantoate + NADPH + H+ (R02472, EC 1.1.1.169). Catalysed by 2-dehydropantoate 2-reductase: Taci_0462.
Step 4: New starting compound: L-Aspartate <=> beta-Alanine. L-Aspartate <=> beta-Alanine + CO2 (R00489, EC 4.1.1.11). Catalysed by aspartate 1-decarboxylase: Taci_0465.
Step 5: (R)-Pantoate + beta-Alanine <=> Pantothenate. ATP + (R)-Pantoate + beta-Alanine <=> AMP + Diphosphate + Pantothenate (R02473, EC 6.3.2.1). Catalysed by pantoate--beta-alanine ligase: Taci_0464.

## Leucine biosynthesis, 2-oxoisovalerate => 2-oxoisocaproate (module M00432, complete in this genome)
Step 1: 3-Methyl-2-oxobutanoic acid + Acetyl-CoA <=> alpha-Isopropylmalate. alpha-Isopropylmalate + CoA <=> Acetyl-CoA + 3-Methyl-2-oxobutanoic acid + H2O (R01213, EC 2.3.3.13). Catalysed by 2-isopropylmalate synthase: Taci_1609.
Step 2: alpha-Isopropylmalate <=> (2R,3S)-3-Isopropylmalate. alpha-Isopropylmalate <=> 2-Isopropylmaleate + H2O (R03968, EC 4.2.1.33). Catalysed by 3-isopropylmalate/(R)-2-methylmalate dehydratase large subunit: Taci_1364, Taci_1366, Taci_1610; 3-isopropylmalate/(R)-2-methylmalate dehydratase small subunit: Taci_1365, Taci_1367, Taci_1611. Then: (2R,3S)-3-Isopropylmalate <=> 2-Isopropylmaleate + H2O (R04001, EC 4.2.1.33). Catalysed by 3-isopropylmalate/(R)-2-methylmalate dehydratase large subunit: Taci_1364, Taci_1366, Taci_1610; 3-isopropylmalate/(R)-2-methylmalate dehydratase small subunit: Taci_1365, Taci_1367, Taci_1611.
Step 3: (2R,3S)-3-Isopropylmalate => 4-Methyl-2-oxopentanoate. (2R,3S)-3-Isopropylmalate + NAD+ <=> (2S)-2-Isopropyl-3-oxosuccinate + NADH + H+ (R04426, EC 1.1.1.85). Catalysed by 3-isopropylmalate dehydrogenase: Taci_1368, Taci_1612. Then: 4-Methyl-2-oxopentanoate + CO2 <=> (2S)-2-Isopropyl-3-oxosuccinate (R01652). Non-enzymatic.

## dTDP-L-Rha biosynthesis, Glc-1P => dTDP-L-Rha (module M00793, complete in this genome)
Step 1: D-Glucose 1-phosphate <=> dTDP-glucose. dTTP + D-Glucose 1-phosphate <=> Diphosphate + dTDP-glucose (R02328, EC 2.7.7.24). Catalysed by glucose-1-phosphate thymidylyltransferase: Taci_1619.
Step 2: dTDP-glucose <=> dTDP-4-oxo-6-deoxy-D-glucose. dTDP-glucose <=> dTDP-4-oxo-6-deoxy-D-glucose + H2O (R06513, EC 4.2.1.46). Catalysed by dTDP-glucose 4,6-dehydratase: Taci_1618.
Step 3: dTDP-4-oxo-6-deoxy-D-glucose <=> dTDP-4-dehydro-beta-L-rhamnose (R06514, EC 5.1.3.13). Catalysed by dTDP-4-dehydrorhamnose 3,5-epimerase: Taci_1620.
Step 4: dTDP-4-dehydro-beta-L-rhamnose <=> dTDP-L-rhamnose. dTDP-L-rhamnose + NADP+ <=> dTDP-4-dehydro-beta-L-rhamnose + NADPH + H+ (R02777, EC 1.1.1.133). Catalysed by dTDP-4-dehydrorhamnose reductase: Taci_1621.

## Cysteine biosynthesis, serine => cysteine (module M00021, complete in this genome)
Step 1: L-Serine <=> O-Acetyl-L-serine. L-Serine + Acetyl-CoA <=> O-Acetyl-L-serine + CoA (R00586, EC 2.3.1.30). Catalysed by serine O-acetyltransferase: Taci_1733.
Step 2: O-Acetyl-L-serine + Hydrogen sulfide <=> L-Cysteine. O-Acetyl-L-serine + Hydrogen sulfide <=> L-Cysteine + Acetate (R00897, EC 2.5.1.47). Catalysed by cysteine synthase: Taci_1734.

## Riboflavin biosynthesis, plants and bacteria, GTP => riboflavin/FMN/FAD (module M00125, partly present)
Step 1: GTP <=> 2,5-Diamino-6-(5-phospho-D-ribosylamino)pyrimidin-4(3H)-one. GTP + 4 H2O <=> Formate + 2,5-Diamino-6-(5-phospho-D-ribosylamino)pyrimidin-4(3H)-one + 2 Orthophosphate (R00425, EC 3.5.4.25). Catalysed by 3,4-dihydroxy 2-butanone 4-phosphate synthase / GTP cyclohydrolase II: Taci_1008.
Step 2: 2,5-Diamino-6-(5-phospho-D-ribosylamino)pyrimidin-4(3H)-one <=> 5-Amino-6-(5'-phosphoribosylamino)uracil. 2,5-Diamino-6-(5-phospho-D-ribosylamino)pyrimidin-4(3H)-one + H2O <=> 5-Amino-6-(5'-phosphoribosylamino)uracil + Ammonia (R03459, EC 3.5.4.26). Catalysed by diaminohydroxyphosphoribosylaminopyrimidine deaminase / 5-amino-6-(5-phosphoribosylamino)uracil reductase: Taci_1010.
Step 3: 5-Amino-6-(5'-phosphoribosylamino)uracil <=> 5-Amino-6-(5'-phospho-D-ribitylamino)uracil. 5-Amino-6-(5'-phospho-D-ribitylamino)uracil + NADP+ <=> 5-Amino-6-(5'-phosphoribosylamino)uracil + NADPH + H+ (R03458, EC 1.1.1.193). Catalysed by diaminohydroxyphosphoribosylaminopyrimidine deaminase / 5-amino-6-(5-phosphoribosylamino)uracil reductase: Taci_1010.
Step 4: 5-Amino-6-(5'-phospho-D-ribitylamino)uracil <=> 5-Amino-6-(1-D-ribitylamino)uracil. Reaction R07280. No gene is listed for this step.
Step 5: New starting compound: D-Ribulose 5-phosphate <=> L-3,4-Dihydroxybutan-2-one 4-phosphate. D-Ribulose 5-phosphate <=> L-3,4-Dihydroxybutan-2-one 4-phosphate + Formate (R07281, EC 4.1.99.12). Catalysed by 3,4-dihydroxy 2-butanone 4-phosphate synthase / GTP cyclohydrolase II: Taci_1008.
Step 6: 5-Amino-6-(1-D-ribitylamino)uracil + L-3,4-Dihydroxybutan-2-one 4-phosphate <=> 6,7-Dimethyl-8-(D-ribityl)lumazine. 5-Amino-6-(1-D-ribitylamino)uracil + L-3,4-Dihydroxybutan-2-one 4-phosphate <=> 6,7-Dimethyl-8-(D-ribityl)lumazine + 2 H2O + Orthophosphate (R04457, EC 2.5.1.78). Catalysed by 6,7-dimethyl-8-ribityllumazine synthase: Taci_1007.
Step 7: 6,7-Dimethyl-8-(D-ribityl)lumazine <=> Riboflavin. 2 6,7-Dimethyl-8-(D-ribityl)lumazine <=> Riboflavin + 5-Amino-6-(1-D-ribitylamino)uracil (R00066, EC 2.5.1.9). Catalysed by riboflavin synthase: Taci_1009.
Step 8: Riboflavin <=> FMN. ATP + Riboflavin <=> ADP + FMN (R00549, EC 2.7.1.26). Catalysed by riboflavin kinase / FMN adenylyltransferase: Taci_0988.
Step 9: FMN <=> FAD. ATP + FMN <=> Diphosphate + FAD (R00161, EC 2.7.7.2). Catalysed by riboflavin kinase / FMN adenylyltransferase: Taci_0988.

## C5 isoprenoid biosynthesis, non-mevalonate pathway (module M00096, partly present)
Step 1: D-Glyceraldehyde 3-phosphate + Pyruvate <=> 1-Deoxy-D-xylulose 5-phosphate. Pyruvate + D-Glyceraldehyde 3-phosphate <=> 1-Deoxy-D-xylulose 5-phosphate + CO2 (R05636, EC 2.2.1.7). Catalysed by 1-deoxy-D-xylulose-5-phosphate synthase: Taci_0902.
Step 2: 1-Deoxy-D-xylulose 5-phosphate <=> 2-C-Methyl-D-erythritol 4-phosphate. 2-C-Methyl-D-erythritol 4-phosphate + NADP+ <=> 1-Deoxy-D-xylulose 5-phosphate + NADPH + H+ (R05688, EC 1.1.1.267). Catalysed by 1-deoxy-D-xylulose-5-phosphate reductoisomerase: Taci_0933.
Step 3: 2-C-Methyl-D-erythritol 4-phosphate <=> 4-(Cytidine 5'-diphospho)-2-C-methyl-D-erythritol. 2-C-Methyl-D-erythritol 4-phosphate + CTP <=> 4-(Cytidine 5'-diphospho)-2-C-methyl-D-erythritol + Diphosphate (R05633, EC 2.7.7.60). Catalysed by 2-C-methyl-D-erythritol 4-phosphate cytidylyltransferase / 2-C-methyl-D-erythritol 2,4-cyclodiphosphate synthase: Taci_1001.
Step 4: 4-(Cytidine 5'-diphospho)-2-C-methyl-D-erythritol <=> 2-Phospho-4-(cytidine 5'-diphospho)-2-C-methyl-D-erythritol. 4-(Cytidine 5'-diphospho)-2-C-methyl-D-erythritol + ATP <=> 2-Phospho-4-(cytidine 5'-diphospho)-2-C-methyl-D-erythritol + ADP (R05634, EC 2.7.1.148). Catalysed by 4-diphosphocytidyl-2-C-methyl-D-erythritol kinase: Taci_0771.
Step 5: 2-Phospho-4-(cytidine 5'-diphospho)-2-C-methyl-D-erythritol <=> 2-C-Methyl-D-erythritol 2,4-cyclodiphosphate. 2-Phospho-4-(cytidine 5'-diphospho)-2-C-methyl-D-erythritol <=> 2-C-Methyl-D-erythritol 2,4-cyclodiphosphate + CMP (R05637, EC 4.6.1.12). Catalysed by 2-C-methyl-D-erythritol 4-phosphate cytidylyltransferase / 2-C-methyl-D-erythritol 2,4-cyclodiphosphate synthase: Taci_1001.
Step 6: 2-C-Methyl-D-erythritol 2,4-cyclodiphosphate <=> 1-Hydroxy-2-methyl-2-butenyl 4-diphosphate. 2-C-Methyl-D-erythritol 2,4-cyclodiphosphate + 2 Reduced ferredoxin <=> 1-Hydroxy-2-methyl-2-butenyl 4-diphosphate + H2O + 2 Oxidized ferredoxin (R08689, EC 1.17.7.1). Catalysed by (E)-4-hydroxy-3-methylbut-2-enyl-diphosphate synthase: Taci_0931. Alternatively: 1-Hydroxy-2-methyl-2-butenyl 4-diphosphate + H2O + Oxidized flavodoxin <=> 2-C-Methyl-D-erythritol 2,4-cyclodiphosphate + Reduced flavodoxin (R10859, EC 1.17.7.3). Catalysed by (E)-4-hydroxy-3-methylbut-2-enyl-diphosphate synthase: Taci_0931.
Step 7: 1-Hydroxy-2-methyl-2-butenyl 4-diphosphate <=> Isopentenyl diphosphate. 1-Hydroxy-2-methyl-2-butenyl 4-diphosphate + 2 Reduced ferredoxin + 2 H+ <=> Isopentenyl diphosphate + 2 Oxidized ferredoxin + H2O (R05884, EC 1.17.7.4). Catalysed by 4-hydroxy-3-methylbut-2-en-1-yl diphosphate reductase: Taci_1028.
Step 8: Isopentenyl diphosphate <=> Dimethylallyl diphosphate. Reaction R01123. No gene is listed for this step.

## Histidine biosynthesis, PRPP => histidine (module M00026, partly present)
Step 1: 5-Phospho-alpha-D-ribose 1-diphosphate <=> 1-(5-Phospho-D-ribosyl)-ATP. 1-(5-Phospho-D-ribosyl)-ATP + Diphosphate <=> ATP + 5-Phospho-alpha-D-ribose 1-diphosphate (R01071, EC 2.4.2.17). Catalysed by ATP phosphoribosyltransferase: Taci_0227; ATP phosphoribosyltransferase regulatory subunit: Taci_0228.
Step 2: 1-(5-Phospho-D-ribosyl)-ATP <=> Phosphoribosyl-AMP. 1-(5-Phospho-D-ribosyl)-ATP + H2O <=> Phosphoribosyl-AMP + Diphosphate (R04035, EC 3.6.1.31). Catalysed by phosphoribosyl-AMP cyclohydrolase / phosphoribosyl-ATP pyrophosphohydrolase: Taci_0222.
Step 3: Phosphoribosyl-AMP <=> 5-(5-Phospho-D-ribosylaminoformimino)-1-(5-phosphoribosyl)-imidazole-4-carboxamide. Phosphoribosyl-AMP + H2O <=> 5-(5-Phospho-D-ribosylaminoformimino)-1-(5-phosphoribosyl)-imidazole-4-carboxamide (R04037, EC 3.5.4.19). Catalysed by phosphoribosyl-AMP cyclohydrolase / phosphoribosyl-ATP pyrophosphohydrolase: Taci_0222.
Step 4: 5-(5-Phospho-D-ribosylaminoformimino)-1-(5-phosphoribosyl)-imidazole-4-carboxamide <=> N-(5'-Phospho-D-1'-ribulosylformimino)-5-amino-1-(5''-phospho-D-ribosyl)-4-imidazolecarboxamide (R04640, EC 5.3.1.16). Catalysed by phosphoribosylformimino-5-aminoimidazole carboxamide ribotide isomerase: Taci_0224.
Step 5: N-(5'-Phospho-D-1'-ribulosylformimino)-5-amino-1-(5''-phospho-D-ribosyl)-4-imidazolecarboxamide <=> D-erythro-1-(Imidazol-4-yl)glycerol 3-phosphate. N-(5'-Phospho-D-1'-ribulosylformimino)-5-amino-1-(5''-phospho-D-ribosyl)-4-imidazolecarboxamide + L-Glutamine <=> D-erythro-1-(Imidazol-4-yl)glycerol 3-phosphate + 1-(5'-Phosphoribosyl)-5-amino-4-imidazolecarboxamide + L-Glutamate (R04558, EC 4.3.2.10). Catalysed by imidazole glycerol-phosphate synthase subunit HisF: Taci_0223, Taci_0675; imidazole glycerol-phosphate synthase subunit HisH: Taci_0225, Taci_0674.
Step 6: D-erythro-1-(Imidazol-4-yl)glycerol 3-phosphate <=> 3-(Imidazol-4-yl)-2-oxopropyl phosphate. D-erythro-1-(Imidazol-4-yl)glycerol 3-phosphate <=> 3-(Imidazol-4-yl)-2-oxopropyl phosphate + H2O (R03457, EC 4.2.1.19). Catalysed by imidazoleglycerol-phosphate dehydratase: Taci_0226.
Step 7: 3-(Imidazol-4-yl)-2-oxopropyl phosphate <=> L-Histidinol phosphate. L-Histidinol phosphate + 2-Oxoglutarate <=> 3-(Imidazol-4-yl)-2-oxopropyl phosphate + L-Glutamate (R03243, EC 2.6.1.9). Catalysed by histidinol-phosphate aminotransferase: Taci_0230, Taci_0938, Taci_0978.
Step 8: L-Histidinol phosphate <=> L-Histidinol. Reaction R03013. No gene is listed for this step.
Step 9: L-Histidinol <=> L-Histidinal. Reaction R03012. No gene is listed for this step.
Step 10: L-Histidinal <=> L-Histidine. Reaction R01163. No gene is listed for this step.

## Siroheme biosynthesis, glutamyl-tRNA => siroheme (module M00846, partly present)
Step 1: L-Glutamyl-tRNA(Glu) <=> (S)-4-Amino-5-oxopentanoate. L-Glutamyl-tRNA(Glu) + NADPH + H+ <=> (S)-4-Amino-5-oxopentanoate + tRNA(Glu) + NADP+ (R04109, EC 1.2.1.70). Catalysed by glutamyl-tRNA reductase: Taci_0046.
Step 2: (S)-4-Amino-5-oxopentanoate <=> 5-Aminolevulinate. 5-Aminolevulinate <=> (S)-4-Amino-5-oxopentanoate (R02272, EC 5.4.3.8). Catalysed by glutamate-1-semialdehyde 2,1-aminomutase: Taci_0042, Taci_0678.
Step 3: 5-Aminolevulinate <=> Porphobilinogen. 2 5-Aminolevulinate <=> Porphobilinogen + 2 H2O (R00036, EC 4.2.1.24). Catalysed by porphobilinogen synthase: Taci_0041.
Step 4: Porphobilinogen <=> Hydroxymethylbilane. 4 Porphobilinogen + H2O <=> Hydroxymethylbilane + 4 Ammonia (R00084, EC 2.5.1.61). Catalysed by hydroxymethylbilane synthase: Taci_0044.
Step 5: Hydroxymethylbilane <=> Uroporphyrinogen III. Hydroxymethylbilane <=> Uroporphyrinogen III + H2O (R03165, EC 4.2.1.75). Catalysed by uroporphyrinogen III methyltransferase / synthase: Taci_0043.
Step 6: Uroporphyrinogen III <=> Precorrin 2. 2 S-Adenosyl-L-methionine + Uroporphyrinogen III <=> 2 S-Adenosyl-L-homocysteine + Precorrin 2 (R03194, EC 2.1.1.107). Catalysed by uroporphyrinogen III methyltransferase / synthase: Taci_0043.
Step 7: Precorrin 2 <=> Sirohydrochlorin. Precorrin 2 + NAD+ <=> Sirohydrochlorin + NADH + H+ (R03947, EC 1.3.1.76). Catalysed by precorrin-2 dehydrogenase: Taci_0045.
Step 8: Sirohydrochlorin <=> Siroheme. Reaction R02864. No gene is listed for this step.

## Shikimate pathway, phosphoenolpyruvate + erythrose-4P => chorismate (module M00022, partly present)
Step 1: Phosphoenolpyruvate + D-Erythrose 4-phosphate <=> 2-Dehydro-3-deoxy-D-arabino-heptonate 7-phosphate. Phosphoenolpyruvate + D-Erythrose 4-phosphate + H2O <=> 2-Dehydro-3-deoxy-D-arabino-heptonate 7-phosphate + Orthophosphate (R01826, EC 2.5.1.54). Catalysed by 3-deoxy-7-phosphoheptulonate synthase: Taci_1639.
Step 2: 2-Dehydro-3-deoxy-D-arabino-heptonate 7-phosphate <=> 3-Dehydroquinate. 2-Dehydro-3-deoxy-D-arabino-heptonate 7-phosphate <=> 3-Dehydroquinate + Orthophosphate (R03083, EC 4.2.3.4). Catalysed by shikimate kinase / 3-dehydroquinate synthase: Taci_1634.
Step 3: 3-Dehydroquinate <=> 3-Dehydroshikimate. 3-Dehydroquinate <=> 3-Dehydroshikimate + H2O (R03084, EC 4.2.1.10). Catalysed by 3-dehydroquinate dehydratase II: Taci_1633.
Step 4: 3-Dehydroshikimate <=> Shikimate. Reaction R02413. No gene is listed for this step.
Step 5: Shikimate <=> Shikimate 3-phosphate. ATP + Shikimate <=> ADP + Shikimate 3-phosphate (R02412, EC 2.7.1.71). Catalysed by shikimate kinase / 3-dehydroquinate synthase: Taci_1634.
Step 6: Shikimate 3-phosphate <=> 5-O-(1-Carboxyvinyl)-3-phosphoshikimate. Phosphoenolpyruvate + Shikimate 3-phosphate <=> Orthophosphate + 5-O-(1-Carboxyvinyl)-3-phosphoshikimate (R03460, EC 2.5.1.19). Catalysed by 3-phosphoshikimate 1-carboxyvinyltransferase: Taci_1637.
Step 7: 5-O-(1-Carboxyvinyl)-3-phosphoshikimate <=> Chorismate. 5-O-(1-Carboxyvinyl)-3-phosphoshikimate <=> Chorismate + Orthophosphate (R01714, EC 4.2.3.5). Catalysed by chorismate synthase: Taci_1635.

## Lysine biosynthesis, DAP aminotransferase pathway, aspartate => lysine (module M00527, partly present)
Step 1: L-Aspartate <=> 4-Phospho-L-aspartate. Reaction R00480 (Taci_1239), as in step 1 of module M00018.
Step 2: 4-Phospho-L-aspartate <=> L-Aspartate 4-semialdehyde. Reaction R02291 (Taci_1238), as in step 2 of module M00018.
Step 3: L-Aspartate 4-semialdehyde <=> (2S,4S)-4-Hydroxy-2,3,4,5-tetrahydrodipicolinate. Reaction R10147. No gene is listed for this step.
Step 4: (2S,4S)-4-Hydroxy-2,3,4,5-tetrahydrodipicolinate <=> 2,3,4,5-Tetrahydrodipicolinate. 2,3,4,5-Tetrahydrodipicolinate + NAD+ + H2O <=> (2S,4S)-4-Hydroxy-2,3,4,5-tetrahydrodipicolinate + NADH + H+ (R04198, EC 1.17.1.8). Catalysed by 4-hydroxy-tetrahydrodipicolinate reductase: Taci_1593. Alternatively: 2,3,4,5-Tetrahydrodipicolinate + NADP+ + H2O <=> (2S,4S)-4-Hydroxy-2,3,4,5-tetrahydrodipicolinate + NADPH + H+ (R04199, EC 1.17.1.8). Catalysed by 4-hydroxy-tetrahydrodipicolinate reductase: Taci_1593.
Step 5: 2,3,4,5-Tetrahydrodipicolinate <=> LL-2,6-Diaminoheptanedioate. Reaction R07613. No gene is listed for this step.
Step 6: LL-2,6-Diaminoheptanedioate <=> meso-2,6-Diaminoheptanedioate (R02735, EC 5.1.1.7). Catalysed by diaminopimelate epimerase: Taci_0063.
Step 7: meso-2,6-Diaminoheptanedioate <=> L-Lysine. Reaction R00451. No gene is listed for this step.

## Ornithine-ammonia cycle (module M00978, partly present)
Step 1: Ammonia <=> L-Glutamine. ATP + L-Glutamate + Ammonia <=> ADP + Orthophosphate + L-Glutamine (R00253, EC 6.3.1.2). Catalysed by glutamine synthetase: Taci_1272, Taci_1547.
Step 2: L-Glutamine <=> Carbamoyl phosphate. 2 ATP + L-Glutamine + HCO3- + H2O <=> 2 ADP + Orthophosphate + L-Glutamate + Carbamoyl phosphate (R00575, EC 6.3.5.5). Catalysed by carbamoyl-phosphate synthase large subunit: Taci_1504.
Step 3: Carbamoyl phosphate <=> L-Citrulline. Carbamoyl phosphate + L-Ornithine <=> Orthophosphate + L-Citrulline (R01398, EC 2.1.3.3). Catalysed by ornithine carbamoyltransferase: Taci_0425, Taci_0930.
Step 4: L-Citrulline <=> N-(L-Arginino)succinate. ATP + L-Citrulline + L-Aspartate <=> AMP + Diphosphate + N-(L-Arginino)succinate (R01954, EC 6.3.4.5). Catalysed by argininosuccinate synthase: Taci_0753.
Step 5: N-(L-Arginino)succinate <=> L-Arginine. N-(L-Arginino)succinate <=> Fumarate + L-Arginine (R01086, EC 4.3.2.1). Catalysed by argininosuccinate lyase: Taci_1299.
Step 6: L-Arginine <=> CO2 + Ammonia. Reaction R13308. No gene is listed for this step.

## C10-C20 isoprenoid biosynthesis, bacteria (module M00364, partly present)
Step 1: Dimethylallyl diphosphate + Isopentenyl diphosphate <=> Geranyl diphosphate. Dimethylallyl diphosphate + Isopentenyl diphosphate <=> Diphosphate + Geranyl diphosphate (R01658, EC 2.5.1.1). Catalysed by geranylgeranyl diphosphate synthase, type II: Taci_0903.
Step 2: Geranyl diphosphate + Isopentenyl diphosphate <=> trans,trans-Farnesyl diphosphate. Geranyl diphosphate + Isopentenyl diphosphate <=> Diphosphate + trans,trans-Farnesyl diphosphate (R02003, EC 2.5.1.10). Catalysed by geranylgeranyl diphosphate synthase, type II: Taci_0903.
Step 3: trans,trans-Farnesyl diphosphate + Isopentenyl diphosphate <=> Geranylgeranyl diphosphate. trans,trans-Farnesyl diphosphate + Isopentenyl diphosphate <=> Diphosphate + Geranylgeranyl diphosphate (R02061, EC 2.5.1.29). Catalysed by geranylgeranyl diphosphate synthase, type II: Taci_0903.

## Trehalose biosynthesis, D-glucose-1P => trehalose (module M00565, partly present)
Step 1: D-Glucose 1-phosphate <=> ADP-glucose. ATP + D-Glucose 1-phosphate <=> Diphosphate + ADP-glucose (R00948, EC 2.7.7.27). Catalysed by glucose-1-phosphate adenylyltransferase: Taci_0541.
Step 2: ADP-glucose <=> Amylose. ADP-glucose + Amylose <=> ADP + Amylose (R02421, EC 2.4.1.21). Catalysed by starch synthase: Taci_0542.
Step 3: Amylose <=> Starch (R02110, EC 2.4.1.18). Catalysed by 1,4-alpha-glucan branching enzyme: Taci_0363.
Step 4: Starch <=> Maltodextrin. Reaction R11261. No gene is listed for this step.
Step 5: Maltodextrin <=> 1-alpha-D-[(1->4)-alpha-D-Glucosyl](n-1)-alpha-D-glucopyranoside. Reaction R01824. No gene is listed for this step.
Step 6: 1-alpha-D-[(1->4)-alpha-D-Glucosyl](n-1)-alpha-D-glucopyranoside <=> alpha,alpha-Trehalose. Reaction R11256. No gene is listed for this step.

## Further reactions
- 2-Phosphoglycolate <=> Glycolate. 2-Phosphoglycolate + H2O <=> Glycolate + Orthophosphate (R01334, EC 3.1.3.18). Catalysed by phosphoglycolate phosphatase: Taci_1267.
- Glyoxylate + L-Glutamate <=> 2-Oxoglutarate + Glycine. Glycine + 2-Oxoglutarate <=> Glyoxylate + L-Glutamate (R00372, EC 2.6.1.-). Catalysed by 2-aminoadipate transaminase: Taci_0315, Taci_0592, Taci_1670.
- Glycine <=> L-Serine. 5,10-Methylenetetrahydrofolate + Glycine + H2O <=> Tetrahydrofolate + L-Serine (R00945, EC 2.1.2.1). Catalysed by glycine hydroxymethyltransferase: Taci_1389.
- D-Fructose 6-phosphate <=> D-Mannose 6-phosphate. D-Mannose 6-phosphate <=> D-Fructose 6-phosphate (R00772, EC 5.3.1.8). Catalysed by mannose-6-phosphate isomerase: Taci_1681; mannose-1-phosphate guanylyltransferase / mannose-6-phosphate isomerase: Taci_0016.
- D-Mannose 6-phosphate <=> D-Mannose 1-phosphate (R01818, EC 5.4.2.8). Catalysed by phosphomannomutase / phosphoglucomutase: Taci_0468.
- D-Mannose 1-phosphate <=> GDP-mannose. GTP + D-Mannose 1-phosphate <=> Diphosphate + GDP-mannose (R00885, EC 2.7.7.13). Catalysed by mannose-1-phosphate guanylyltransferase / mannose-6-phosphate isomerase: Taci_0016.
